AGORA2 Helicobacter pylori Hp A 4: Folate metabolism
Organism: Helicobacter pylori Hp A 4
25 reactions and 21 genes.
Reactions are grouped by the subsystem they have in other AGORA2 strains.

reaction | equation | compartment | EC | gene rule | PMID
4-amino-4-deoxychorismate synthase | chorismate + L-glutamine => 4-amino-4-deoxychorismate + L-glutamate | cytoplasm | 2.6.1.85 | 992032.3.1384_21.peg or 992032.3.393_22.peg | -
4-aminobenzoate synthase | 4-amino-4-deoxychorismate => 4-Aminobenzoate + H+ + Pyruvate | cytoplasm | 4.1.3.38 | 992032.3.393_22.peg | -
dihydropteroate synthase | 2-Amino-4-hydroxy-6-hydroxymethyl-7,8-dihydropteridine + 4-Aminobenzoate => Dihydropteroate + H2O | cytoplasm | 2.5.1.15 | DV56_RS08815 or WP_000636089.1 or WP_000570871.1 | -
dihydrofolate synthase | ATP + Dihydropteroate + L-glutamate => ADP + 7,8-Dihydrofolate + H+ + phosphate | cytoplasm | 6.3.2.12 | 992032.3.37_11_19.peg | -
dihydrofolate reductase | 7,8-Dihydrofolate + NADP+ <=> Folate + NADPH | cytoplasm | 1.5.1.3 | DV56_RS08815 | -
Dihydrofolate Reductase | 7,8-Dihydrofolate + H+ + NADPH <=> NADP+ + 5,6,7,8-Tetrahydrofolate | cytoplasm | 1.5.1.3 | 992032.3.1326_13.peg | -
5-Formyltetrahydrofolate:L-glutamate N-formiminotransferase | 5-formyltetrahydrofolate(2-) + L-glutamate <=> H+ + N-Formyl-L-glutamate + 5,6,7,8-Tetrahydrofolate | cytoplasm | - | DV56_RS08325 or WP_001223432.1 | -
TetrahydrofolateL-glutamate gamma-ligase (ADP-forming) | ATP + L-glutamate + 5,6,7,8-Tetrahydrofolate => ADP + H+ + phosphate + Tetrahydrofolyl-[Glu](2) | cytoplasm | 6.3.2.17 | 992032.3.37_11_19.peg | -
Glutamate formiminotransferase (EC 2.1.2.5) @ Glutamate formyltransferase | 5-Formiminotetrahydrofolate + L-glutamate <=> N-Formimidoyl-L-glutamate + H+ + 5,6,7,8-Tetrahydrofolate | cytoplasm | 2.1.2.5 | DV56_RS08325 or WP_001223432.1 | -
dihydropteroate synthase | 2-Amino-4-hydroxy-6-hydroxymethyl-7,8-dihydropteridine diphosphate + 4-Aminobenzoate => Dihydropteroate + Diphosphate | cytoplasm | 2.5.1.15 | 992032.3.1326_13.peg | -
Folylpolyglutamate Synthetase (10Fthf) | 10-Formyltetrahydrofolate + ATP + 4 L-glutamate => 10-formyltetrahydrofolate-[Glu](5) + ADP + 3 H2O + H+ + phosphate | cytoplasm | 6.3.2.17 | (WP_000797919.1 or DV56_RS02720) and DV56_RS02720 | -
Meso-diaminopimelate D-dehydrogenase | meso-2,6-Diaminoheptanedioate + H2O + NADP+ <=> H+ + L-2-Amino-6-oxopimelate + NADPH + Ammonium | cytoplasm | 1.4.1.16 | 992032.3.390.peg | -
Dihydroneopterin triphosphate pyrophosphatase | 7,8-dihydroneopterin 3-triphosphate(4-) + H2O => Dihydroneopterin monophosphate + H+ + Diphosphate | cytoplasm | 3.6.1.- | - | -
Dihydroneopterin monophosphate dephosphorylase | Dihydroneopterin monophosphate + H2O => Dihydroneopterin + phosphate | cytoplasm | 3.6.1.- | - | -
dihydroneopterin aldolase | Dihydroneopterin => 2-Amino-4-hydroxy-6-hydroxymethyl-7,8-dihydropteridine + glycolaldehyde | cytoplasm | 4.1.2.25 | 992032.3.1005_7.peg or 992032.3.1573_7.peg | -
2-amino-4-hydroxy-6-hydroxymethyldihydropteridine diphosphokinase | 2-Amino-4-hydroxy-6-hydroxymethyl-7,8-dihydropteridine + ATP => 2-Amino-4-hydroxy-6-hydroxymethyl-7,8-dihydropteridine diphosphate + AMP + H+ | cytoplasm | 2.7.6.3 | 992032.3.511.peg | -
5-Formethyltetrahydrofolate Cyclo-Ligase | 5-formyltetrahydrofolate(2-) + ATP => ADP + 5,10-Methenyltetrahydrofolate + phosphate | cytoplasm | 6.3.3.2 | WP_000816619.1 or DV56_RS07045 | -
Methenyltetrahydrofolate Cyclohydrolase | H2O + 5,10-Methenyltetrahydrofolate <=> 10-Formyltetrahydrofolate + H+ | cytoplasm | 3.5.4.9 | DV56_RS06140 and DV56_RS06140 | -
formyltetrahydrofolate deformylase | 10-Formyltetrahydrofolate + H2O => Formate + H+ + 5,6,7,8-Tetrahydrofolate | cytoplasm | 3.5.1.10 | DV56_RS10420 or WP_000889106.1 | -
Methylenetetrahydrofolate Dehydrogenase (NADP) | 5,10-Methylenetetrahydrofolate + NADP+ <=> 5,10-Methenyltetrahydrofolate + NADPH | cytoplasm | 1.5.1.5 | DV56_RS06140 and DV56_RS06140 | -
GTP 7, 8-8, 9-Dihydrolase | GTP + H2O => Formamidopyrimidine nucleoside triphosphate | cytoplasm | 3.5.4.16 | DV56_RS07865 | -
Formamidopyrimidine Nucleoside Triphosphate 7, 8-8, 9-Dihydrolase | Formamidopyrimidine nucleoside triphosphate + H2O => 2,5-Diaminopyrimidine nucleoside triphosphate + Formate + H+ | cytoplasm | 3.5.4.16 | DV56_RS07865 | -
GTP 7, 8-8, 9-Dihydrolase | 2,5-Diaminopyrimidine nucleoside triphosphate => 2,5-Diamino-6-(5-triphosphoryl-3,4-trihydroxy-2-oxopentyl)- amino-4-oxopyrimidine | cytoplasm | 3.5.4.16 | DV56_RS07865 | -
2-Amino-4-Hydroxy-6- (Erythro-1, 2, 3-Trihydroxypropyl) Dihydropteridine Triphosphate 7, 8-8, 9-Dihydrolase | 7,8-dihydroneopterin 3-triphosphate(4-) + H2O => 2,5-Diamino-6-(5-triphosphoryl-3,4-trihydroxy-2-oxopentyl)- amino-4-oxopyrimidine | cytoplasm | 3.5.4.16 | DV56_RS07865 | -
5-Methyltetrahydrofolate:NAD+ Oxidoreductase / Ec:1.5.1.20 | 5-Methyltetrahydrofolate + NAD+ <=> 2 H+ + 5,10-Methylenetetrahydrofolate + NADH | cytoplasm | 1.5.1.20 | - | -

Genes: DV56_RS08325, WP_001223432.1, 992032.3.393_22.peg, 992032.3.1384_21.peg, 992032.3.390.peg, DV56_RS08815, 992032.3.1326_13.peg, 992032.3.37_11_19.peg, 992032.3.1005_7.peg, 992032.3.1573_7.peg, WP_000636089.1, WP_000570871.1, WP_000797919.1, DV56_RS02720, WP_000816619.1, DV56_RS07045, DV56_RS10420, WP_000889106.1, 992032.3.511.peg, DV56_RS06140, DV56_RS07865